KBase model GCF_000007865.1: Pantothenate and CoA biosynthesis
Organism: Mycobacterium avium subsp. paratuberculosis K-10
11 reactions and 11 genes.
The model file names no subsystems; reactions are grouped by the subsystem or pathway that their identifiers have in BiGG, VMH, KEGG or MetaCyc, so a group may be only a fragment of its pathway.

- CoA + apo-ACP ⇌ Adenosine 3-5-bisphosphate + ACP in the cytosol. CoA:apo-[acyl-carrier-protein] pantetheinephosphotransferase (EC 2.7.8.-, 2.7.8.7), encoded by MAP_RS11890. KEGG R01625.
- ATP + PAN ⇌ ADP + H+ + 4-phosphopantothenate in the cytosol. ATP:pantothenate 4'-phosphotransferase (EC 2.7.1.33), encoded by MAP_RS02350 or MAP_RS13755. KEGG R03018.
- CTP + L-Cysteine + 4-phosphopantothenate → PPi + CMP + 2 H+ + (R)-4'-Phosphopantothenoyl-L-cysteine in the cytosol. (R)-4'-Phosphopantothenate:L-cysteine ligase (EC 6.3.2.5), encoded by MAP_RS05730. KEGG R04231.
- H+ + (R)-4'-Phosphopantothenoyl-L-cysteine → CO2 + Phosphopantetheine in the cytosol. N-[(R)-4'-Phosphopantothenoyl]-L-cysteine carboxy-lyase (EC 4.1.1.36), encoded by MAP_RS05730. KEGG R03269.
- ATP + Phosphopantetheine ⇌ PPi + Dephospho-CoA in the cytosol. ATP:pantetheine-4'-phosphate adenylyltransferase (EC 2.7.7.3), encoded by MAP_RS15365. KEGG R03035.
- ATP + Dephospho-CoA → ADP + CoA + H+ in the cytosol. ATP:dephospho-CoA 3'-phosphotransferase (EC 2.7.1.24), encoded by MAP_RS06735. KEGG R00130.
- ATP + L-Cysteine + 4-phosphopantothenate → PPi + AMP + 2 H+ + (R)-4'-Phosphopantothenoyl-L-cysteine in the cytosol. (R)-4'-Phosphopantothenate:L-cysteine ligase (EC 6.3.2.5, 6.3.2.51), encoded by MAP_RS05730. KEGG R04230.
- NADP + Pantoate ⇌ NADPH + H+ + 2-Dehydropantoate in the cytosol. (R)-Pantoate:NADP+ 2-oxidoreductase (EC 1.1.1.169), encoded by MAP_RS15555 or (MAP_RS05415 and MAP_RS20595). KEGG R02472.
- H2O + 3-Methyl-2-oxobutanoate + 5-10-Methylenetetrahydrofolate ⇌ Tetrahydrofolate + 2-Dehydropantoate in the cytosol. 5,10-Methylenetetrahydrofolate:3-methyl-2-oxobutanoate hydroxymethyltransferase (EC 2.1.2.11), encoded by MAP_RS10010. KEGG R01226.
- NADPH + H+ + ALCTT ⇌ NADP + 2,3-Dihydroxy-isovalerate in the cytosol. 2,3-Dihydroxy-3-methylbutanoate:NADP+ oxidoreductase (isomerizing) (EC 1.1.1.86), encoded by MAP_RS15555. KEGG R03051.
- 2,3-Dihydroxy-isovalerate → H2O + 3-Methyl-2-oxobutanoate in the cytosol. 2,3-Dihydroxy-3-methylbutanoate hydro-lyase (EC 4.2.1.9), encoded by MAP_RS18630. KEGG R01209.